# Nucleotide metabolism - Corynebacterium deserti
KEGG pathway cdx01232
Organism: Corynebacterium deserti (Prokaryotes > Bacteria > Actinomycetota > Corynebacterium)
Projected from a reference pathway through KEGG orthologs, so not all of it need apply to this organism.
Class: Pathway map

Deoxyribonucleotide biosynthesis, ADP/GDP/CDP/UDP => dATP/dGTP/dCTP/dUTP (module M00053, complete in this genome)
1) ADP => dADP. dADP + Thioredoxin disulfide + H2O <=> Thioredoxin + ADP (R02017, EC 1.17.4.1). Catalysed by ribonucleoside-diphosphate reductase alpha chain: nrdE2 (CDES_11450); ribonucleoside-diphosphate reductase beta chain: nrdF2 (CDES_11425).
2) dADP <=> dATP. ATP + dADP <=> ADP + dATP (R01137, EC 2.7.4.6). Catalysed by nucleoside-diphosphate kinase: ndk (CDES_10785).
3) New starting compound: GDP => dGDP. dGDP + Thioredoxin disulfide + H2O <=> GDP + Thioredoxin (R02019, EC 1.17.4.1). Catalysed by ribonucleoside-diphosphate reductase alpha chain: nrdE2; ribonucleoside-diphosphate reductase beta chain: nrdF2.
4) dGDP <=> dGTP. ATP + dGDP <=> ADP + dGTP (R01857, EC 2.7.4.6). Catalysed by nucleoside-diphosphate kinase: ndk.
5) New starting compound: CDP => dCDP. dCDP + Thioredoxin disulfide + H2O <=> Thioredoxin + CDP (R02024, EC 1.17.4.1). Catalysed by ribonucleoside-diphosphate reductase alpha chain: nrdE2; ribonucleoside-diphosphate reductase beta chain: nrdF2.
6) dCDP <=> dCTP. ATP + dCDP <=> ADP + dCTP (R02326, EC 2.7.4.6). Catalysed by nucleoside-diphosphate kinase: ndk.
7) New starting compound: UDP <=> dUDP. dUDP + Thioredoxin disulfide + H2O <=> Thioredoxin + UDP (R02018, EC 1.17.4.1). Catalysed by ribonucleoside-diphosphate reductase alpha chain: nrdE2; ribonucleoside-diphosphate reductase beta chain: nrdF2.
8) dUDP <=> dUTP. ATP + dUDP <=> ADP + dUTP (R02331, EC 2.7.4.6). Catalysed by nucleoside-diphosphate kinase: ndk.

Pyrimidine deoxyribonucleotide biosynthesis, UDP => dTTP (module M00938, complete in this genome)
1) UDP <=> dUDP. Reaction R02018 (nrdE2, nrdF2), as in step 7 of module M00053.
2) dUDP <=> dUTP. Reaction R02331 (ndk), as in step 8 of module M00053.
3) dUTP => dUMP. dUTP + H2O <=> dUMP + Diphosphate (R02100, EC 3.6.1.23). Catalysed by dUTP diphosphatase: dut (CDES_08510).
4) dUMP => dTMP. dUMP + 5,10-Methylenetetrahydrofolate <=> Dihydrofolate + dTMP (R02101, EC 2.1.1.45). Catalysed by thymidylate synthase: thyA (CDES_04255). Alternatively: 5,10-Methylenetetrahydrofolate + dUMP + NADPH + H+ <=> Tetrahydrofolate + dTMP + NADP+ (R06613, EC 2.1.1.148). Catalysed by thymidylate synthase (FAD): thyX (CDES_08830).
5) dTMP => dTDP. ATP + dTMP <=> ADP + dTDP (R02094, EC 2.7.4.9). Catalysed by dTMP kinase: CDES_03805.
6) dTDP <=> dTTP. ATP + dTDP <=> ADP + dTTP (R02093, EC 2.7.4.6). Catalysed by nucleoside-diphosphate kinase: ndk.

Guanine ribonucleotide biosynthesis, IMP => GDP,GTP (module M00050, complete in this genome)
1) IMP => Xanthosine 5'-phosphate. IMP + NAD+ + H2O <=> Xanthosine 5'-phosphate + NADH + H+ (R01130, EC 1.1.1.205). Catalysed by IMP dehydrogenase: guaB (CDES_03120), CDES_03125.
2) Xanthosine 5'-phosphate => GMP. ATP + Xanthosine 5'-phosphate + Ammonia <=> AMP + Diphosphate + GMP (R01230, EC 6.3.5.2). Catalysed by GMP synthase (glutamine-hydrolysing): guaA (CDES_03140), CDES_07415. Alternatively: ATP + Xanthosine 5'-phosphate + L-Glutamine + H2O <=> AMP + Diphosphate + GMP + L-Glutamate (R01231, EC 6.3.5.2). Catalysed by GMP synthase (glutamine-hydrolysing): guaA, CDES_07415.
3) GMP <=> GDP. ATP + GMP <=> ADP + GDP (R00332, EC 2.7.4.8). Catalysed by guanylate kinase: gmk (CDES_08020).
4) GDP <=> GTP. ATP + GDP <=> ADP + GTP (R00330, EC 2.7.4.6). Catalysed by nucleoside-diphosphate kinase: ndk.

Pyrimidine ribonucleotide biosynthesis, UMP => UDP/UTP,CDP/CTP (module M00052, complete in this genome)
1) UMP <=> UDP. ATP + UMP <=> ADP + UDP (R00158, EC 2.7.4.22). Catalysed by uridylate kinase: pyrH (CDES_09085).
2) UDP <=> UTP. ATP + UDP <=> ADP + UTP (R00156, EC 2.7.4.6). Catalysed by nucleoside-diphosphate kinase: ndk.
3) UTP => CTP. ATP + UTP + Ammonia <=> ADP + Orthophosphate + CTP (R00571, EC 6.3.4.2). Catalysed by CTP synthase: pyrG (CDES_06880). Alternatively: ATP + UTP + L-Glutamine + H2O <=> ADP + Orthophosphate + CTP + L-Glutamate (R00573, EC 6.3.4.2). Catalysed by CTP synthase: pyrG.
4) CTP <=> CDP. ATP + CDP <=> ADP + CTP (R00570, EC 2.7.4.6). Catalysed by nucleoside-diphosphate kinase: ndk.

Adenine ribonucleotide biosynthesis, IMP => ADP,ATP (module M00049, complete in this genome)
1) IMP => N6-(1,2-Dicarboxyethyl)-AMP. GTP + IMP + L-Aspartate <=> GDP + Orthophosphate + N6-(1,2-Dicarboxyethyl)-AMP (R01135, EC 6.3.4.4). Catalysed by adenylosuccinate synthase: purA (CDES_12430).
2) N6-(1,2-Dicarboxyethyl)-AMP => AMP. N6-(1,2-Dicarboxyethyl)-AMP <=> Fumarate + AMP (R01083, EC 4.3.2.2). Catalysed by adenylosuccinate lyase: CDES_11825.
3) AMP <=> ADP. ATP + AMP <=> 2 ADP (R00127, EC 2.7.4.3). Catalysed by adenylate kinase: adk (CDES_02905).
4) ADP <=> ATP. ATP + NDP <=> ADP + Nucleoside triphosphate (R00331, EC 2.7.4.6). Catalysed by nucleoside-diphosphate kinase: ndk.

Adenine ribonucleotide degradation, AMP => Urate (module M00958, partly present)
1) AMP => IMP. Reaction R00181. No gene is listed for this step.
2) IMP => Inosine. IMP + H2O <=> Inosine + Orthophosphate (R01126, EC 3.1.3.5). Catalysed by 5'-nucleotidase: nuc2 (CDES_01710); 5'-nucleotidase: CDES_10210.
3) From the substrate of step 1: AMP => Adenosine. AMP + H2O <=> Adenosine + Orthophosphate (R00183, EC 3.1.3.5). Catalysed by 5'-nucleotidase: nuc2; 5'-nucleotidase: CDES_10210.
4) Adenosine => Inosine. Adenosine + H2O <=> Inosine + Ammonia (R01560, EC 3.5.4.4). Catalysed by purine-nucleoside/S-methyl-5'-thioadenosine phosphorylase / adenosine deaminase: CDES_09745.
5) Inosine <=> Hypoxanthine. Inosine + Orthophosphate <=> Hypoxanthine + alpha-D-Ribose 1-phosphate (R01863, EC 2.4.2.1). Catalysed by purine-nucleoside/S-methyl-5'-thioadenosine phosphorylase / adenosine deaminase: CDES_09745.
6) Hypoxanthine => Xanthine. Reaction R01768 or R01769. No gene is listed for this step.
7) Xanthine => Urate. Reaction R02103 or R02107. No gene is listed for this step.

Guanine ribonucleotide degradation, GMP => Urate (module M00959, partly present)
1) GMP => Guanosine. GMP + H2O <=> Guanosine + Orthophosphate (R01227, EC 3.1.3.5). Catalysed by 5'-nucleotidase: nuc2; 5'-nucleotidase: CDES_10210.
2) Guanosine <=> Guanine. Guanosine + Orthophosphate <=> Guanine + alpha-D-Ribose 1-phosphate (R02147, EC 2.4.2.1). Catalysed by purine-nucleoside/S-methyl-5'-thioadenosine phosphorylase / adenosine deaminase: CDES_09745.
3) Guanine => Xanthine. Reaction R01676. No gene is listed for this step.
4) Xanthine => Urate. Reaction R02103 or R02107. No gene is listed for this step.

Further reactions
- AMP => Adenine. AMP + H2O <=> Adenine + D-Ribose 5-phosphate (R00182, EC 3.2.2.4). Catalysed by AMP nucleosidase: CDES_00485.
- Adenine <=> AMP. AMP + Diphosphate <=> Adenine + 5-Phospho-alpha-D-ribose 1-diphosphate (R00190, EC 2.4.2.7). Catalysed by adenine phosphoribosyltransferase: apt (CDES_08265).
- Hypoxanthine => IMP. IMP + Diphosphate <=> Hypoxanthine + 5-Phospho-alpha-D-ribose 1-diphosphate (R01132, EC 2.4.2.8). Catalysed by hypoxanthine phosphoribosyltransferase: hpt (CDES_12205).
- GMP => IMP. IMP + Ammonia + NADP+ <=> GMP + NADPH + H+ (R01134, EC 1.7.1.7). Catalysed by GMP reductase: guaB1 (CDES_12125).
- dGTP => Deoxyguanosine. dGTP + H2O <=> Deoxyguanosine + Triphosphate (R01856, EC 3.1.5.1). Catalysed by dGTPase: dgt (CDES_10290).
- dGMP => Deoxyguanosine. dGMP + H2O <=> Deoxyguanosine + Orthophosphate (R01968, EC 3.1.3.5). Catalysed by 5'-nucleotidase: nuc2; 5'-nucleotidase: CDES_10210.
- Guanine => GMP. GMP + Diphosphate <=> Guanine + 5-Phospho-alpha-D-ribose 1-diphosphate (R01229, EC 2.4.2.8). Catalysed by hypoxanthine phosphoribosyltransferase: hpt.
- dGMP <=> dGDP. ATP + dGMP <=> ADP + dGDP (R02090, EC 2.7.4.8). Catalysed by guanylate kinase: gmk.
- Cytosine => Uracil. Cytosine + H2O <=> Uracil + Ammonia (R00974, EC 3.5.4.1). Catalysed by cytosine/creatinine deaminase: codA (CDES_13320).
- Uracil => UMP. UMP + Diphosphate <=> Uracil + 5-Phospho-alpha-D-ribose 1-diphosphate (R00966, EC 2.4.2.9). Catalysed by uracil phosphoribosyltransferase: upp (CDES_03495); pyrimidine operon attenuation protein / uracil phosphoribosyltransferase: pyrR (CDES_08055).
- UMP => Uridine. UMP + H2O <=> Uridine + Orthophosphate (R00963, EC 3.1.3.5). Catalysed by 5'-nucleotidase: nuc2; 5'-nucleotidase: CDES_10210.
- Uridine => Uracil. Uridine + H2O <=> Uracil + D-Ribose (R01080, EC 3.2.2.3). Catalysed by inosine/uridine nucleosidase: nsnH (CDES_06590).
- CMP => Cytidine. CMP + H2O <=> Cytidine + Orthophosphate (R00511, EC 3.1.3.5). Catalysed by 5'-nucleotidase: nuc2; 5'-nucleotidase: CDES_10210.
- CMP <=> CDP. ATP + CMP <=> ADP + CDP (R00512, EC 2.7.4.25). Catalysed by CMP/dCMP kinase: cmk (CDES_06925).
- dUMP => dUDP. ATP + dUMP <=> ADP + dUDP (R02098, EC 2.7.4.9). Catalysed by dTMP kinase: CDES_03805.
- dUMP => Deoxyuridine. dUMP + H2O <=> Deoxyuridine + Orthophosphate (R02102, EC 3.1.3.5). Catalysed by 5'-nucleotidase: nuc2; 5'-nucleotidase: CDES_10210.
- dCMP => Deoxycytidine. dCMP + H2O <=> Deoxycytidine + Orthophosphate (R01664, EC 3.1.3.5). Catalysed by 5'-nucleotidase: nuc2; 5'-nucleotidase: CDES_10210.
- dCMP <=> dCDP. ATP + dCMP <=> ADP + dCDP (R01665, EC 2.7.4.25). Catalysed by CMP/dCMP kinase: cmk.
- dCTP => dUTP. dCTP + H2O <=> dUTP + Ammonia (R02325, EC 3.5.4.13). Catalysed by dCTP deaminase: dcd (CDES_12795).
- dTMP => Thymidine. dTMP + H2O <=> Thymidine + Orthophosphate (R01569, EC 3.1.3.5). Catalysed by 5'-nucleotidase: nuc2; 5'-nucleotidase: CDES_10210.
- dTTP => dTMP. dTTP + H2O <=> dTMP + Diphosphate (R11323, EC 3.6.1.-). Catalysed by nucleoside triphosphate pyrophosphatase: CDES_03575.
- Inosine => Hypoxanthine. Inosine + H2O <=> Hypoxanthine + D-Ribose (R01770, EC 3.2.2.1, 3.2.2.2). Catalysed by purine nucleosidase: CDES_12700; inosine/uridine nucleosidase: nsnH.
- Adenosine => Adenine. Adenosine + H2O <=> Adenine + D-Ribose (R01245, EC 3.2.2.1). Catalysed by purine nucleosidase: CDES_12700.
- Adenosine <=> Adenine. Adenosine + Orthophosphate <=> Adenine + alpha-D-Ribose 1-phosphate (R01561, EC 2.4.2.1). Catalysed by purine-nucleoside/S-methyl-5'-thioadenosine phosphorylase / adenosine deaminase: CDES_09745.
- Xanthine => Xanthosine 5'-phosphate. Xanthosine 5'-phosphate + Diphosphate <=> Xanthine + 5-Phospho-alpha-D-ribose 1-diphosphate (R02142, EC 2.4.2.8). Catalysed by hypoxanthine phosphoribosyltransferase: hpt.
- Xanthosine 5'-phosphate => Xanthosine. Xanthosine 5'-phosphate + H2O <=> Xanthosine + Orthophosphate (R02719, EC 3.1.3.5). Catalysed by 5'-nucleotidase: nuc2; 5'-nucleotidase: CDES_10210.
- Xanthosine => Xanthine. Xanthosine + H2O <=> Xanthine + D-Ribose (R02143, EC 3.2.2.1). Catalysed by purine nucleosidase: CDES_12700.
- UTP => UMP. UTP + H2O <=> UMP + Diphosphate (R00662, EC 3.6.1.-). Catalysed by nucleoside triphosphate pyrophosphatase: CDES_03575.
- CTP => CMP. CTP + H2O <=> CMP + Diphosphate (R00515, EC 3.6.1.-). Catalysed by nucleoside triphosphate pyrophosphatase: CDES_03575.
- Guanosine => Guanine. Guanosine + H2O <=> Guanine + D-Ribose (R01677, EC 3.2.2.1). Catalysed by purine nucleosidase: CDES_12700.
- XTP => Xanthosine 5'-phosphate. XTP + H2O <=> Xanthosine 5'-phosphate + Diphosphate (R02720, EC 3.6.1.66). Catalysed by XTP/dITP diphosphohydrolase: CDES_11335.
- dIDP <=> dITP. ATP + dIDP <=> ADP + dITP (R03530, EC 2.7.4.6). Catalysed by nucleoside-diphosphate kinase: ndk.
- dITP => 2'-Deoxyinosine 5'-phosphate. dITP + H2O <=> 2'-Deoxyinosine 5'-phosphate + Diphosphate (R03531, EC 3.6.1.66). Catalysed by XTP/dITP diphosphohydrolase: CDES_11335.
- 2'-Deoxyinosine 5'-phosphate => Deoxyinosine. 2'-Deoxyinosine 5'-phosphate + H2O <=> Deoxyinosine + Orthophosphate (R12958, EC 3.1.3.5). Catalysed by 5'-nucleotidase: nuc2; 5'-nucleotidase: CDES_10210.
- IDP <=> ITP. ATP + IDP <=> ADP + ITP (R00722, EC 2.7.4.6). Catalysed by nucleoside-diphosphate kinase: ndk.
- dAMP <=> dADP. ATP + dAMP <=> ADP + dADP (R01547, EC 2.7.4.3). Catalysed by adenylate kinase: adk.
- dAMP => Deoxyadenosine. dAMP + H2O <=> Deoxyadenosine + Orthophosphate (R02088, EC 3.1.3.5). Catalysed by 5'-nucleotidase: nuc2; 5'-nucleotidase: CDES_10210.

Modules complete in this genome
- Adenine ribonucleotide biosynthesis, IMP => ADP,ATP (M00049)
- Guanine ribonucleotide biosynthesis, IMP => GDP,GTP (M00050)
- Pyrimidine ribonucleotide biosynthesis, UMP => UDP/UTP,CDP/CTP (M00052)
- Deoxyribonucleotide biosynthesis, ADP/GDP/CDP/UDP => dATP/dGTP/dCTP/dUTP (M00053)
- Pyrimidine deoxyribonucleotide biosynthesis, UDP => dTTP (M00938)
